One subsystem of The Consensus Genome-Scale Metabolic Model of Yeast (hongzhonglu/digital_cell_course), a genome-scale metabolic model of Saccharomyces cerevisiae S288C: 25 reactions and 21 genes.

1. aspartate kinase, EC 2.7.2.4
   ATP + L-aspartate -> 4-phospho-L-aspartate + ADP  (cytoplasm)
   Genes: HOM3 [YER052C]
   Evidence: PMID 9315655
   KEGG R00480; MetaNetX MNXR96085

2. aspartate-semialdehyde dehydrogenase, EC 1.2.1.11
   4-phospho-L-aspartate + H+ + NADPH -> L-aspartate 4-semialdehyde + NADP(+) + phosphate  (cytoplasm)
   Genes: HOM2 [YDR158W]
   Evidence: PMID 2570346
   KEGG R02291; MetaNetX MNXR96039

3. homoserine dehydrogenase (NADH), EC 1.1.1.3
   H+ + L-aspartate 4-semialdehyde + NADH -> L-homoserine + NAD  (cytoplasm)
   Genes: HOM6 [YJR139C]
   Evidence: PMID 8500624, 11341914
   KEGG R01775; MetaNetX MNXR100734

4. homoserine kinase, EC 2.7.1.39
   ATP + L-homoserine -> ADP + H+ + O-phospho-L-homoserine  (cytoplasm)
   Genes: THR1 [YHR025W]
   Evidence: PMID 8973190
   KEGG R01771; MetaNetX MNXR100737

5. threonine synthase, EC 4.2.3.1
   H2O + O-phospho-L-homoserine -> L-threonine + phosphate  (cytoplasm)
   Genes: THR4 [YCR053W]
   Evidence: PMID 8082795
   KEGG R01466; MetaNetX MNXR104846

6. L-threonine deaminase, EC 4.3.1.17, 4.3.1.19
   L-threonine -> 2-oxobutanoate + ammonium  (cytoplasm)
   Genes: CHA1 [YCL064C]
   Evidence: PMID 1628804
   KEGG R00996; MetaNetX MNXR104714

7. threonine aldolase, EC 4.1.2.48
   L-threonine -> acetaldehyde + L-glycine  (cytoplasm)
   Genes: GLY1 [YEL046C]
   Evidence: PMID 9151955
   KEGG R00751; MetaNetX MNXR104833

8. glycine hydroxymethyltransferase, EC 2.1.2.1
   L-serine + THF <-> 5,10-methylenetetrahydrofolate + H2O + L-glycine  (cytoplasm)
   Genes: SHM2 [YLR058C]
   Evidence: PMID 8852837
   KEGG R00945; MetaNetX MNXR100142
   Note: alternative MetaNetX ID MNXR124474 (PR #220)

9. homoserine dehydrogenase (NADP), EC 1.1.1.3
   H+ + L-aspartate 4-semialdehyde + NADPH -> L-homoserine + NADP(+)  (cytoplasm)
   Genes: HOM6 [YJR139C]
   Evidence: PMID 8500624
   KEGG R01775; MetaNetX MNXR100734

10. glycine C-acetyltransferase
   CoA + L-2-amino-3-oxobutanoate -> acetyl-CoA + L-glycine  (cytoplasm)
   Evidence: PMID 3086094
   KEGG R00371; MetaNetX MNXR100313

11. glycine hydroxymethyltransferase, EC 2.1.2.1
   L-serine + THF <-> 5,10-methylenetetrahydrofolate + H2O + L-glycine  (mitochondrion)
   Genes: SHM1 [YBR263W]
   Evidence: PMID 22672422, 8852837
   KEGG R00945; MetaNetX MNXR100142
   Note: alternative MetaNetX ID MNXR124474 (PR #220)

12. glycine cleavage system, EC 1.4.4.2, 1.8.1.4, 2.1.2.10
   L-glycine + NAD + THF -> 5,10-methylenetetrahydrofolate + ammonium + CO2 + NADH  (mitochondrion)
   Genes: GCV3 [YAL044C] and GCV1 [YDR019C] and LPD1 [YFL018C] and GCV2 [YMR189W]

13. glycine-cleavage complex (lipoamide), EC 1.2.4.2, 1.4.4.2, 1.8.1.4, 2.1.2.10, 2.3.1.61
   dihydrolipoamide + NAD -> H+ + lipoamide + NADH  (mitochondrion)
   Genes: (GCV3 [YAL044C] and GCV1 [YDR019C] and LPD1 [YFL018C] and GCV2 [YMR189W]) or (KGD2 [YDR148C] and LPD1 [YFL018C] and KGD1 [YIL125W])
   KEGG R01698; MetaNetX MNXR100066

14. L-allo-threonine aldolase, EC 4.1.2.48
   L-allothreonine -> acetaldehyde + L-glycine  (cytoplasm)
   Genes: GLY1 [YEL046C]
   Evidence: PMID 9151955
   KEGG R06171; MetaNetX MNXR104834

15. L-threonine deaminase, EC 4.3.1.19
   L-threonine -> 2-oxobutanoate + ammonium  (mitochondrion)
   Genes: ILV1 [YER086W]
   Evidence: PMID 3289762
   KEGG R00996; MetaNetX MNXR104714

16. phosphoglycerate dehydrogenase, EC 1.1.1.399, 1.1.1.95
   3-phosphonato-D-glycerate(3-) + NAD -> 3-phospho-hydroxypyruvate + H+ + NADH  (cytoplasm)
   Genes: SER3 [YER081W] or SER33 [YIL074C]
   Evidence: PMID 12525494
   KEGG R01513; MetaNetX MNXR102527

17. phosphoserine transaminase, EC 2.6.1.52
   3-phospho-hydroxypyruvate + L-glutamate -> 2-oxoglutarate + 3-phospho-serine  (cytoplasm)
   Genes: SER1 [YOR184W]
   Evidence: PMID 8017107
   KEGG R04173; MetaNetX MNXR103225

18. phosphoglycerate dehydrogenase, EC 1.1.1.95
   NAD + 2-hydroxyglutarate <-> 2-oxoglutarate + H+ + NADH  (cytoplasm)
   Genes: SER33 [YIL074C] or SER3 [YER081W]
   KEGG R08198; MetaNetX MNXR111769
   Note: metabolites observed in metabolomics data (PR #156)

19. phosphoserine phosphatase (L-serine), EC 3.1.3.3
   3-phospho-serine + H2O -> L-serine + phosphate  (cytoplasm)
   Genes: SER2 [YGR208W]
   Evidence: PMID 1326413
   KEGG R00582; MetaNetX MNXR103260

20. cystathionine beta-synthase, EC 4.2.1.22
   L-homocysteine + L-serine -> H2O + L-cystathionine  (cytoplasm)
   Genes: CYS4 [YGR155W]
   Evidence: PMID 10766767
   KEGG R01290; MetaNetX MNXR97019

21. L-serine deaminase, EC 4.3.1.17, 4.3.1.19
   L-serine -> ammonium + pyruvate  (cytoplasm)
   Genes: CHA1 [YCL064C]
   Evidence: PMID 2194168
   KEGG R00220; MetaNetX MNXR104339

22. L-2-amino-3-oxobutanoate decarboxylation (spontaneous)
   H+ + L-2-amino-3-oxobutanoate -> aminoacetone + CO2  (cytoplasm)
   KEGG R03758; MetaNetX MNXR95851

23. Aminoacetone:oxygen oxidoreductase(deaminating)(flavin-containing)
   aminoacetone + H2O + oxygen -> ammonium + hydrogen peroxide + methylglyoxal  (cytoplasm)
   Evidence: PMID 3086094
   KEGG R02529; MetaNetX MNXR95149

24. acid phosphatase / phosphotransferase, EC 3.1.3.-
   H2O + O-phospho-L-threonine -> L-threonine + phosphate  (cytoplasm)
   MetaNetX MNXR103332
   Note: added after the Biolog update (PR #149); rhea:30579;O-phospho-L-threonine_P Source

25. D-O-Phosphoserine phosphohydrolase, EC 3.1.3.3
   H2O + O-phosphonatooxy-D-serine(2-) <-> phosphate + D-Serine  (cytoplasm)
   KEGG R02853; MetaNetX MNXR103265
   Note: added after the Biolog update (PR #149); rhea:24873;O-phosphonatooxy-D-serine(2-)_P Source

Genes: HOM3, HOM2, CYS4, GCV3, GCV1, LPD1, GCV2, SHM2, SHM1, KGD2, KGD1, HOM6, THR1, GLY1, CHA1, ILV1, SER3, SER33, SER2, SER1, THR4

Subsystem: Glycine, serine and threonine metabolism